AGORA2 Streptococcus sanguinis SK405: Glutathione metabolism
Organism: Streptococcus sanguinis SK405
6 reactions and 6 genes.

1. Alanyl Aminopeptidase (Cys-Gly), EC 3.4.11.1, 3.4.11.2, 3.4.11.23, 3.4.13.-, 3.4.13.18
   L-cysteinylglycine + H2O -> L-cysteine + Glycine  (cytosol)
   Genes: (HMPREF9390_RS08705 or DQM63_RS07230 [WP_002900015.1]) or HMPREF9390_RS01420

2. Gamma-Glutamylcysteine Synthetase, EC 6.3.2.2
   ATP + L-cysteine + L-glutamate -> ADP + gamma-L-Glutamyl-L-cysteine + H+ + phosphate  (cytosol)
   Genes: HMPREF9390_RS02615

3. Glutathione Synthetase, EC 6.3.2.3
   ATP + gamma-L-Glutamyl-L-cysteine + Glycine -> ADP + Reduced glutathione + H+ + phosphate  (cytosol)
   Genes: HMPREF9390_RS02615

4. Glutathione: 15-HPETE oxidoreductase
   15(S)-HPETE(1-) + 2 Reduced glutathione <-> Oxidized glutathione + H2O + (15S)-15-Hydroxy-5,8,11-cis-13-trans-eicosatetraenoate  (cytosol)
   Genes: DQM63_RS07390 [WP_002899979.1]

5. glutathione disulfide reductase, EC 1.8.1.7
   2 Reduced glutathione + NADP+ <-> Oxidized glutathione + H+ + NADPH  (cytosol)
   Genes: HMPREF9390_RS08910

6. Glutathione Peroxidase, EC 1.11.1.9
   2 Reduced glutathione + Hydrogen peroxide -> Oxidized glutathione + 2 H2O  (cytosol)
   Genes: DQM63_RS07390 [WP_002899979.1] or DQM63_RS07390 [WP_002899979.1]